# Cardiolipin Biosynthesis CL(12:0/16:0/20:0/a-21:0) (SMP0190716)

Organism: Homo sapiens
Category: Metabolite Pathway / Metabolic

## Summary
Cardiolipin (CL) is an important component of the inner mitochondrial membrane where it constitutes about 20% of the total lipid composition. It is essential for the optimal function of numerous enzymes that are involved in mitochondrial energy metabolism (Wikipedia). Cardiolipin biosynthesis occurs mainly in the mitochondria, but there also exists an alternative synthesis route for CDP-diacylglycerol that takes place in the endoplasmic reticulum. This second route may supplement this pathway. All membrane-localized enzymes are coloured dark green in the image. First, dihydroxyacetone phosphate (or glycerone phosphate) from glycolysis is used by the cytosolic enzyme glycerol-3-phosphate dehydrogenase [NAD(+)] to synthesize sn-glycerol 3-phosphate. Second, the mitochondrial outer membrane enzyme glycerol-3-phosphate acyltransferase esterifies an acyl-group to the sn-1 position of sn-glycerol 3-phosphate to form 1-acyl-sn-glycerol 3-phosphate (lysophosphatidic acid or LPA). Third, the enzyme 1-acyl-sn-glycerol-3-phosphate acyltransferase converts LPA into phosphatidic acid (PA or 1,2-diacyl-sn-glycerol 3-phosphate) by esterifying an acyl-group to the sn-2 position of the glycerol backbone. PA is then transferred to the inner mitochondrial membrane to continue cardiolipin synthesis. Fourth, magnesium-dependent phosphatidate cytidylyltransferase catalyzes the conversion of PA into CDP-diacylglycerol. Fifth, CDP-diacylglycerol--glycerol-3-phosphate 3-phosphatidyltransferase synthesizes phosphatidylglycerophosphate (PGP). Sixth, phosphatidylglycerophosphatase and protein-tyrosine phosphatase dephosphorylates PGP to form phosphatidylglycerol (PG). Last, cardiolipin synthase catalyzes the synthesis of cardiolipin by transferring a phosphatidyl group from a second CDP-diacylglycerol to PG. It requires a divalent metal cation cofactor.

## References
PMID 16678169, PMID 21173190, PMID 22409430, PMID 16460752, PMID 24549054, PMID 7772607, PMID 14702039, PMID 17974005